Pathway: Biosynthesis of secondary metabolites - Burkholderia sp. CCGE1003 (part 2 of 3)
KEGG pathway bgf01110
Organism: Burkholderia sp. CCGE1003 (Prokaryotes > Bacteria > Betaproteobacteria > Burkholderia)
Genes are placed on KEGG's reference pathway by orthology. The organism may not use every step.

## C5 isoprenoid biosynthesis, non-mevalonate pathway (module M00096, partly present)
(5) 2-Phospho-4-(cytidine 5'-diphospho)-2-C-methyl-D-erythritol <=> 2-C-Methyl-D-erythritol 2,4-cyclodiphosphate. 2-Phospho-4-(cytidine 5'-diphospho)-2-C-methyl-D-erythritol <=> 2-C-Methyl-D-erythritol 2,4-cyclodiphosphate + CMP (R05637, EC 4.6.1.12). Catalysed by 2-C-methyl-D-erythritol 2,4-cyclodiphosphate synthase: BC1003_1587.
(6) 2-C-Methyl-D-erythritol 2,4-cyclodiphosphate <=> 1-Hydroxy-2-methyl-2-butenyl 4-diphosphate. 2-C-Methyl-D-erythritol 2,4-cyclodiphosphate + 2 Reduced ferredoxin <=> 1-Hydroxy-2-methyl-2-butenyl 4-diphosphate + H2O + 2 Oxidized ferredoxin (R08689, EC 1.17.7.1). Catalysed by (E)-4-hydroxy-3-methylbut-2-enyl-diphosphate synthase: BC1003_1204. Alternatively: 1-Hydroxy-2-methyl-2-butenyl 4-diphosphate + H2O + Oxidized flavodoxin <=> 2-C-Methyl-D-erythritol 2,4-cyclodiphosphate + Reduced flavodoxin (R10859, EC 1.17.7.3). Catalysed by (E)-4-hydroxy-3-methylbut-2-enyl-diphosphate synthase: BC1003_1204.
(7) 1-Hydroxy-2-methyl-2-butenyl 4-diphosphate <=> Isopentenyl diphosphate. 1-Hydroxy-2-methyl-2-butenyl 4-diphosphate + 2 Reduced ferredoxin + 2 H+ <=> Isopentenyl diphosphate + 2 Oxidized ferredoxin + H2O (R05884, EC 1.17.7.4). Catalysed by 4-hydroxy-3-methylbut-2-en-1-yl diphosphate reductase: BC1003_2730, BC1003_4517.
(8) Isopentenyl diphosphate <=> Dimethylallyl diphosphate. Reaction R01123. No gene is listed for this step.

## Lysine biosynthesis, DAP aminotransferase pathway, aspartate => lysine (module M00527, partly present)
(1) L-Aspartate <=> 4-Phospho-L-aspartate. Reaction R00480 (BC1003_1239), as in step 1 of module M00018.
(2) 4-Phospho-L-aspartate <=> L-Aspartate 4-semialdehyde. Reaction R02291 (BC1003_4593), as in step 2 of module M00018.
(3) L-Aspartate 4-semialdehyde <=> (2S,4S)-4-Hydroxy-2,3,4,5-tetrahydrodipicolinate. L-Aspartate 4-semialdehyde + Pyruvate <=> (2S,4S)-4-Hydroxy-2,3,4,5-tetrahydrodipicolinate + H2O (R10147, EC 4.3.3.7). Catalysed by 4-hydroxy-tetrahydrodipicolinate synthase: BC1003_1197, BC1003_4132, BC1003_6035.
(4) (2S,4S)-4-Hydroxy-2,3,4,5-tetrahydrodipicolinate <=> 2,3,4,5-Tetrahydrodipicolinate. 2,3,4,5-Tetrahydrodipicolinate + NAD+ + H2O <=> (2S,4S)-4-Hydroxy-2,3,4,5-tetrahydrodipicolinate + NADH + H+ (R04198, EC 1.17.1.8). Catalysed by 4-hydroxy-tetrahydrodipicolinate reductase: BC1003_2963. Alternatively: 2,3,4,5-Tetrahydrodipicolinate + NADP+ + H2O <=> (2S,4S)-4-Hydroxy-2,3,4,5-tetrahydrodipicolinate + NADPH + H+ (R04199, EC 1.17.1.8). Catalysed by 4-hydroxy-tetrahydrodipicolinate reductase: BC1003_2963.
(5) 2,3,4,5-Tetrahydrodipicolinate <=> LL-2,6-Diaminoheptanedioate. Reaction R07613. No gene is listed for this step.
(6) LL-2,6-Diaminoheptanedioate <=> meso-2,6-Diaminoheptanedioate (R02735, EC 5.1.1.7). Catalysed by diaminopimelate epimerase: BC1003_0113.
(7) meso-2,6-Diaminoheptanedioate <=> L-Lysine. meso-2,6-Diaminoheptanedioate <=> L-Lysine + CO2 (R00451, EC 4.1.1.20). Catalysed by diaminopimelate decarboxylase: BC1003_3204.

## Ornithine-ammonia cycle (module M00978, partly present)
(1) Ammonia <=> L-Glutamine. ATP + L-Glutamate + Ammonia <=> ADP + Orthophosphate + L-Glutamine (R00253, EC 6.3.1.2). Catalysed by glutamine synthetase: BC1003_1140, BC1003_1768.
(2) L-Glutamine <=> Carbamoyl phosphate. 2 ATP + L-Glutamine + HCO3- + H2O <=> 2 ADP + Orthophosphate + L-Glutamate + Carbamoyl phosphate (R00575, EC 6.3.5.5). Catalysed by carbamoyl-phosphate synthase large subunit: BC1003_2476; carbamoyl-phosphate synthase small subunit: BC1003_2477.
(3) Carbamoyl phosphate <=> L-Citrulline. Carbamoyl phosphate + L-Ornithine <=> Orthophosphate + L-Citrulline (R01398, EC 2.1.3.3). Catalysed by ornithine carbamoyltransferase: BC1003_1762, BC1003_2791.
(4) L-Citrulline <=> N-(L-Arginino)succinate. ATP + L-Citrulline + L-Aspartate <=> AMP + Diphosphate + N-(L-Arginino)succinate (R01954, EC 6.3.4.5). Catalysed by argininosuccinate synthase: BC1003_2792.
(5) N-(L-Arginino)succinate <=> L-Arginine. N-(L-Arginino)succinate <=> Fumarate + L-Arginine (R01086, EC 4.3.2.1). Catalysed by argininosuccinate lyase: BC1003_0914.
(6) L-Arginine <=> CO2 + Ammonia. Reaction R13308. No gene is listed for this step.

## C10-C20 isoprenoid biosynthesis, bacteria (module M00364, partly present)
(1) Dimethylallyl diphosphate + Isopentenyl diphosphate <=> Geranyl diphosphate. Dimethylallyl diphosphate + Isopentenyl diphosphate <=> Diphosphate + Geranyl diphosphate (R01658, EC 2.5.1.1). Catalysed by farnesyl diphosphate synthase: BC1003_4541.
(2) Geranyl diphosphate + Isopentenyl diphosphate <=> trans,trans-Farnesyl diphosphate. Geranyl diphosphate + Isopentenyl diphosphate <=> Diphosphate + trans,trans-Farnesyl diphosphate (R02003, EC 2.5.1.10). Catalysed by farnesyl diphosphate synthase: BC1003_4541.
(3) trans,trans-Farnesyl diphosphate + Isopentenyl diphosphate <=> Geranylgeranyl diphosphate. Reaction R02061. No gene is listed for this step.

## Further reactions
* trans,trans-Farnesyl diphosphate <=> Presqualene diphosphate. 2 trans,trans-Farnesyl diphosphate <=> Diphosphate + Presqualene diphosphate (R00702, EC 2.5.1.21). Catalysed by farnesyl-diphosphate farnesyltransferase: BC1003_4920.
* Presqualene diphosphate <=> Squalene. Presqualene diphosphate + NADPH + H+ <=> Diphosphate + Squalene + NADP+ (R02872, EC 2.5.1.21). Catalysed by farnesyl-diphosphate farnesyltransferase: BC1003_4920.
* 3-Oxo-OPC8-CoA <=> OPC6-CoA. OPC6-CoA + Acetyl-CoA <=> CoA + 3-Oxo-OPC8-CoA (R07891, EC 2.3.1.16). Catalysed by acetyl-CoA acyltransferase: BC1003_1641, BC1003_0388, BC1003_4728.
* 3-Oxo-OPC6-CoA <=> OPC4-CoA. OPC4-CoA + Acetyl-CoA <=> CoA + 3-Oxo-OPC6-CoA (R07895, EC 2.3.1.16). Catalysed by acetyl-CoA acyltransferase: BC1003_1641, BC1003_0388, BC1003_4728.
* 3-Oxo-OPC4-CoA <=> (+)-7-Isojasmonic acid CoA. (+)-7-Isojasmonic acid CoA + Acetyl-CoA <=> CoA + 3-Oxo-OPC4-CoA (R07899, EC 2.3.1.16). Catalysed by acetyl-CoA acyltransferase: BC1003_1641, BC1003_0388, BC1003_4728.
* Geranylgeranyl diphosphate <=> Prephytoene diphosphate. 2 Geranylgeranyl diphosphate <=> Diphosphate + Prephytoene diphosphate (R02065, EC 2.5.1.32). Catalysed by 15-cis-phytoene synthase: BC1003_1594.
* Prephytoene diphosphate <=> 15-cis-Phytoene. Prephytoene diphosphate <=> Diphosphate + 15-cis-Phytoene (R04218, EC 2.5.1.32). Catalysed by 15-cis-phytoene synthase: BC1003_1594.
* Acetyl-CoA <=> Acetoacetyl-CoA. 2 Acetyl-CoA <=> CoA + Acetoacetyl-CoA (R00238, EC 2.3.1.16, 2.3.1.9). Catalysed by acetyl-CoA C-acetyltransferase: BC1003_0202, BC1003_0698, BC1003_1557, BC1003_1562, BC1003_1641, BC1003_1956, BC1003_5944; acetyl-CoA acyltransferase: BC1003_1641, BC1003_0388, BC1003_4728.
* (S)-3-Hydroxy-3-methylglutaryl-CoA <=> (R)-Mevalonate. (R)-Mevalonate + CoA + 2 NAD+ <=> (S)-3-Hydroxy-3-methylglutaryl-CoA + 2 NADH + 2 H+ (R02081, EC 1.1.1.88). Catalysed by hydroxymethylglutaryl-CoA reductase: BC1003_4219.
* trans-Anhydromevalonate 5-phosphate <=> Isopentenyl phosphate. trans-Anhydromevalonate 5-phosphate <=> Isopentenyl phosphate + CO2 (R12895, EC 4.1.1.126). Catalysed by flavin prenyltransferase: BC1003_3125, BC1003_5914.
* Demethylmenaquinol <=> Menaquinol. Demethylmenaquinol + S-Adenosyl-L-methionine <=> Menaquinol + S-Adenosyl-L-homocysteine (R09736, EC 2.1.1.163). Catalysed by demethylmenaquinone methyltransferase / 2-methoxy-6-polyprenyl-1,4-benzoquinol methylase: BC1003_0375.
* D-Fructose 6-phosphate <=> D-Mannose 6-phosphate. D-Mannose 6-phosphate <=> D-Fructose 6-phosphate (R00772, EC 5.3.1.8). Catalysed by mannose-1-phosphate guanylyltransferase / mannose-6-phosphate isomerase: BC1003_0546, BC1003_0773, BC1003_1668, BC1003_3966.
* D-Mannose 6-phosphate <=> D-Mannose 1-phosphate (R01818, EC 5.4.2.8). Catalysed by phosphomannomutase / phosphoglucomutase: BC1003_0802.
* D-Mannose 1-phosphate <=> GDP-mannose. GTP + D-Mannose 1-phosphate <=> Diphosphate + GDP-mannose (R00885, EC 2.7.7.13). Catalysed by mannose-1-phosphate guanylyltransferase / mannose-6-phosphate isomerase: BC1003_0546, BC1003_0773, BC1003_1668, BC1003_3966.
* L-Galactose <=> L-Galactono-1,4-lactone. L-Galactose + NAD+ <=> L-Galactono-1,4-lactone + NADH + H+ (R07675, EC 1.1.1.122). Catalysed by D-threo-aldose 1-dehydrogenase: BC1003_3586, BC1003_4658.
* Uroporphyrinogen III <=> Precorrin 2. 2 S-Adenosyl-L-methionine + Uroporphyrinogen III <=> 2 S-Adenosyl-L-homocysteine + Precorrin 2 (R03194, EC 2.1.1.107). Catalysed by uroporphyrin-III C-methyltransferase: BC1003_0842, BC1003_1692, BC1003_5842; uroporphyrinogen III methyltransferase / synthase: BC1003_0919.
* Anthranilate <=> Anthraniloyl-CoA. ATP + Anthranilate + CoA <=> AMP + Diphosphate + Anthraniloyl-CoA (R00982, EC 6.2.1.32). Catalysed by 2-aminobenzoate-CoA ligase: BC1003_4829.
* Anthraniloyl-CoA <=> 2-Methylquinolin-4-ol. Anthraniloyl-CoA + 2 Malonyl-CoA <=> 2-Methylquinolin-4-ol + 3 CO2 + 3 CoA (R12049, EC 2.3.1.-). Catalysed by acyl carrier protein: BC1003_2517, BC1003_2659, BC1003_2660.
* Indoleglycerol phosphate <=> Indole. Indoleglycerol phosphate <=> Indole + D-Glyceraldehyde 3-phosphate (R02340, EC 4.2.1.20). Catalysed by tryptophan synthase alpha chain: BC1003_4587; tryptophan synthase beta chain: BC1003_4589.
* L-Methionine <=> S-Adenosyl-L-methionine. Orthophosphate + Diphosphate + S-Adenosyl-L-methionine <=> ATP + L-Methionine + H2O (R00177, EC 2.5.1.6). Catalysed by S-adenosylmethionine synthetase: BC1003_0115.
* L-4-Hydroxyphenylglycine + L-Arginine + L-Serine <=> Nocardicin G. 5 ATP + 3 L-4-Hydroxyphenylglycine + L-Arginine + L-Serine + H2O <=> 5 AMP + 5 Diphosphate + Nocardicin G + L-4-Hydroxyphenylglycyl-L-arginine (R10880). Catalysed by MbtH protein: BC1003_2226.
* Phosphoenolpyruvate <=> 3-Phosphonopyruvate (R00661, EC 5.4.2.9). Catalysed by phosphoenolpyruvate phosphomutase: BC1003_4280.
* 3-Phosphonopyruvate <=> Phosphonoacetaldehyde. 3-Phosphonopyruvate <=> Phosphonoacetaldehyde + CO2 (R04053, EC 4.1.1.82). Catalysed by phosphonopyruvate decarboxylase: BC1003_4279.
* L-Serine <=> O-Acetyl-L-serine. L-Serine + Acetyl-CoA <=> O-Acetyl-L-serine + CoA (R00586, EC 2.3.1.30). Catalysed by serine O-acetyltransferase: BC1003_1230, BC1003_5066.
* (S)-beta-Tyrosyl-[pcp] <=> (S)-3-Chloro-beta-tyrosyl-[pcp]. (S)-beta-Tyrosyl-[pcp] + FADH2 + Cl- + Oxygen + H+ <=> (S)-3-Chloro-beta-tyrosyl-[pcp] + FAD + 2 H2O (R11368, EC 1.14.19.-). Catalysed by flavin reductase: BC1003_1446.
* Prephenate <=> L-Arogenate. Oxaloacetate + L-Arogenate <=> L-Aspartate + Prephenate (R01731, EC 2.6.1.57). Catalysed by aromatic-amino-acid transaminase: BC1003_2271, BC1003_3749.
* (R)-2-Aza-beta-tyrosyl-[pcp] <=> (R)-2-Aza-3-chloro-beta-tyrosyl-[pcp]. (R)-2-Aza-beta-tyrosyl-[pcp] + FADH2 + Cl- + Oxygen + H+ <=> (R)-2-Aza-3-chloro-beta-tyrosyl-[pcp] + FAD + 2 H2O (R11393, EC 1.14.19.-). Catalysed by flavin reductase: BC1003_1446.
* L-Arogenate <=> L-Phenylalanine. L-Arogenate <=> L-Phenylalanine + H2O + CO2 (R00691, EC 4.2.1.51, 4.2.1.91). Catalysed by cyclohexadienyl dehydratase: BC1003_3445; chorismate mutase / prephenate dehydratase: BC1003_2605.
* 3-Dehydroshikimate <=> 3,4-Dihydroxybenzoate. 3-Dehydroshikimate <=> 3,4-Dihydroxybenzoate + H2O (R01627, EC 4.2.1.118). Catalysed by 3-dehydroshikimate dehydratase: BC1003_5305.
* L-Glutamate + L-Cysteine => gamma-L-Glutamyl-L-cysteine. ATP + L-Glutamate + L-Cysteine <=> ADP + Orthophosphate + gamma-L-Glutamyl-L-cysteine (R00894, EC 6.3.2.2). Catalysed by glutamate---cysteine ligase: BC1003_0261, BC1003_3505.
* L-Histidine => Hercynine. L-Histidine + 3 S-Adenosyl-L-methionine + H+ <=> Hercynine + 3 S-Adenosyl-L-homocysteine (R01169, EC 2.1.1.44). Catalysed by L-histidine Nalpha-methyltransferase: BC1003_4512.
* trans,trans-Farnesyl diphosphate <=> di-trans,poly-cis-Undecaprenyl diphosphate. trans,trans-Farnesyl diphosphate + 8 Isopentenyl diphosphate <=> di-trans,poly-cis-Undecaprenyl diphosphate + 8 Diphosphate (R06447, EC 2.5.1.31). Catalysed by undecaprenyl diphosphate synthase: BC1003_1292.
* trans,trans-Farnesyl diphosphate <=> all-trans-Octaprenyl diphosphate. trans,trans-Farnesyl diphosphate + 5 Isopentenyl diphosphate <=> all-trans-Octaprenyl diphosphate + 5 Diphosphate (R09248, EC 2.5.1.90). Catalysed by octaprenyl-diphosphate synthase: BC1003_3036.
* S-Farnesyl protein <=> Protein C-terminal S-farnesyl-L-cysteine. S-Farnesyl protein + H2O <=> Protein C-terminal S-farnesyl-L-cysteine + Peptide (R09845, EC 3.4.24.84). Catalysed by STE24 endopeptidase: BC1003_2567.
* Acyl-carrier protein + Malonyl-CoA <=> Malonyl-[acyl-carrier protein]. Malonyl-CoA + Acyl-carrier protein <=> CoA + Malonyl-[acyl-carrier protein] (R01626, EC 2.3.1.39). Catalysed by [acyl-carrier-protein] S-malonyltransferase: BC1003_2519.
* Acetyl-CoA <=> Malonyl-CoA. ATP + Acetyl-CoA + HCO3- <=> ADP + Orthophosphate + Malonyl-CoA (R00742, EC 6.4.1.2). Catalysed by acetyl-CoA carboxylase, biotin carboxylase subunit: BC1003_3013; acetyl-CoA carboxylase carboxyl transferase subunit alpha: BC1003_1237; acetyl-CoA carboxylase carboxyl transferase subunit beta: BC1003_4586; acetyl-CoA carboxylase biotin carboxyl carrier protein: BC1003_3012.
* Acetaldehyde <=> Acetate. Acetaldehyde + NAD+ + H2O <=> Acetate + NADH + H+ (R00710, EC 1.2.1.3). Catalysed by aldehyde dehydrogenase (NAD+): BC1003_0925, BC1003_1806, BC1003_1908, BC1003_2073, BC1003_4170, BC1003_4291, BC1003_4336, BC1003_5011.
* Acetate <=> Acetyl-CoA. ATP + Acetate + CoA <=> AMP + Diphosphate + Acetyl-CoA (R00235, EC 6.2.1.1). Catalysed by acetyl-CoA synthetase: BC1003_2250, BC1003_5574.
* Propanoyl-CoA + Acetyl-CoA <=> 2-Methylacetoacetyl-CoA. Propanoyl-CoA + Acetyl-CoA <=> CoA + 2-Methylacetoacetyl-CoA (R00927, EC 2.3.1.16). Catalysed by acetyl-CoA acyltransferase: BC1003_1641, BC1003_0388, BC1003_4728.
* Acetaldehyde <=> Acetate. Acetaldehyde + NADP+ + H2O <=> Acetate + NADPH + H+ (R00711, EC 1.2.1.-). Catalysed by aldehyde dehydrogenase: BC1003_0049.
* Malonyl-CoA <=> Dodecanoyl-[acyl-carrier protein]. Malonyl-CoA + Acetyl-CoA <=> Dodecanoyl-[acyl-carrier protein] (R11671). Catalysed by 3-oxoacyl-[acyl-carrier protein] reductase: BC1003_0715, BC1003_0924, BC1003_1326, BC1003_1812, BC1003_1954, BC1003_2208, BC1003_2361, BC1003_2518, BC1003_2649, BC1003_3397, BC1003_3531, BC1003_3577, BC1003_3578, BC1003_3821, BC1003_3888, BC1003_5041; [acyl-carrier-protein] S-malonyltransferase: BC1003_2519.
* 4-Hydroxybenzoyl-CoA <=> 4-Hydroxybenzoate. 4-Hydroxybenzoyl-CoA + H2O <=> 4-Hydroxybenzoate + CoA (R01301, EC 3.1.2.23). Catalysed by 4-hydroxybenzoyl-CoA thioesterase: BC1003_4831.
* Pyruvate <=> Phosphoenolpyruvate. ATP + Pyruvate + H2O <=> AMP + Phosphoenolpyruvate + Orthophosphate (R00199, EC 2.7.9.2). Catalysed by pyruvate, water dikinase: BC1003_1305, BC1003_4738.
* Pyruvate <=> Phosphoenolpyruvate. ATP + Pyruvate <=> ADP + Phosphoenolpyruvate (R00200, EC 2.7.1.40). Catalysed by pyruvate kinase: BC1003_2862.
* Pyruvate <=> Acetyl-CoA. Pyruvate + CoA + NAD+ <=> Acetyl-CoA + CO2 + NADH + H+ (R00209, EC 1.2.1.104). Catalysed by pyruvate dehydrogenase E1 component: BC1003_1153, BC1003_3519; dihydrolipoyl dehydrogenase: BC1003_1155, BC1003_1987, BC1003_5962; pyruvate dehydrogenase E2 component (dihydrolipoyllysine-residue acetyltransferase): BC1003_1154, BC1003_2097.
* Oxaloacetate <=> Phosphoenolpyruvate. GTP + Oxaloacetate <=> GDP + Phosphoenolpyruvate + CO2 (R00431, EC 4.1.1.32). Catalysed by phosphoenolpyruvate carboxykinase (GTP): BC1003_0065.
* Oxaloacetate <=> Phosphoenolpyruvate. ITP + Oxaloacetate <=> IDP + Phosphoenolpyruvate + CO2 (R00726, EC 4.1.1.32). Catalysed by phosphoenolpyruvate carboxykinase (GTP): BC1003_0065.
* 4-Coumarate <=> 4-Hydroxystyrene. 4-Coumarate <=> 4-Hydroxystyrene + CO2 (R02952, EC 4.1.1.102). Catalysed by flavin prenyltransferase: BC1003_3125, BC1003_5914.
* Feruloyl-CoA <=> 4-Hydroxy-3-methoxyphenyl-beta-hydroxypropanoyl-CoA. Feruloyl-CoA + H2O <=> 4-Hydroxy-3-methoxyphenyl-beta-hydroxypropanoyl-CoA (R05772, EC 4.1.2.61). Catalysed by feruloyl-CoA hydratase/lyase: BC1003_5483.
* 4-Hydroxy-3-methoxyphenyl-beta-hydroxypropanoyl-CoA <=> 4-Hydroxy-3-methoxy-benzaldehyde. 4-Hydroxy-3-methoxyphenyl-beta-hydroxypropanoyl-CoA <=> 4-Hydroxy-3-methoxy-benzaldehyde + Acetyl-CoA (R05773, EC 4.1.2.61). Catalysed by feruloyl-CoA hydratase/lyase: BC1003_5483.
* L-Tyrosine <=> 3-(4-Hydroxyphenyl)pyruvate. L-Tyrosine + 2-Oxoglutarate <=> 3-(4-Hydroxyphenyl)pyruvate + L-Glutamate (R00734, EC 2.6.1.57, 2.6.1.9). Catalysed by histidinol-phosphate aminotransferase: BC1003_0308, BC1003_2604, BC1003_3159; aromatic-amino-acid transaminase: BC1003_2271, BC1003_3749.
* Dimethylallyl diphosphate <=> tRNA containing 6-isopentenyladenosine. Dimethylallyl diphosphate + tRNA adenine <=> Diphosphate + tRNA containing 6-isopentenyladenosine (R01122, EC 2.5.1.75). Catalysed by tRNA dimethylallyltransferase: BC1003_0475.
* Dimethylallyl diphosphate <=> 1-Hydroxy-2-methyl-2-butenyl 4-diphosphate. Dimethylallyl diphosphate + 2 Oxidized ferredoxin + H2O <=> 1-Hydroxy-2-methyl-2-butenyl 4-diphosphate + 2 Reduced ferredoxin + 2 H+ (R08210, EC 1.17.7.4). Catalysed by 4-hydroxy-3-methylbut-2-en-1-yl diphosphate reductase: BC1003_2730, BC1003_4517.
* Menaquinone <=> Menaquinol. Menaquinone + H+ + NADH <=> Menaquinol + NAD+ (R02964, EC 1.6.5.2). Catalysed by NAD(P)H dehydrogenase (quinone): BC1003_4134; NAD(P)H dehydrogenase (quinone): BC1003_2400, BC1003_5401; NAD(P)H dehydrogenase (quinone): BC1003_5590, BC1003_5819.
* Phylloquinol <=> Phylloquinone. Phylloquinone + NADH + H+ <=> Phylloquinol + NAD+ (R03816, EC 1.6.5.2). Catalysed by NAD(P)H dehydrogenase (quinone): BC1003_4134; NAD(P)H dehydrogenase (quinone): BC1003_2400, BC1003_5401; NAD(P)H dehydrogenase (quinone): BC1003_5590, BC1003_5819.
* Diacetyl <=> (S)-Acetoin. Diacetyl + NADH + H+ <=> (S)-Acetoin + NAD+ (R09078, EC 1.1.1.304). Catalysed by meso-butanediol dehydrogenase / (S,S)-butanediol dehydrogenase / diacetyl reductase: BC1003_2095.
* L-Valine <=> 3-Methyl-2-oxobutanoic acid. L-Valine + Pyruvate <=> 3-Methyl-2-oxobutanoic acid + L-Alanine (R01215, EC 2.6.1.66). Catalysed by alanine-synthesizing transaminase: BC1003_1519.
* 2-Oxoglutarate <=> Succinyl-CoA. 2-Oxoglutarate + CoA + NAD+ <=> Succinyl-CoA + CO2 + NADH + H+ (R08549, EC 1.2.1.105). Catalysed by 2-oxoglutarate dehydrogenase E1 component: BC1003_1989, BC1003_5052; dihydrolipoyl dehydrogenase: BC1003_1155, BC1003_1987, BC1003_5962; 2-oxoglutarate dehydrogenase E2 component (dihydrolipoamide succinyltransferase): BC1003_1988.
* L-Glutamate <=> 2-Oxoglutarate. 2 L-Glutamate + NADP+ <=> L-Glutamine + 2-Oxoglutarate + NADPH + H+ (R00114, EC 1.4.1.13). Catalysed by glutamate synthase (NADPH) large chain: BC1003_3190; glutamate synthase (NADPH) small chain: BC1003_3189.
* L-Glutamate <=> L-Glutamyl 5-phosphate. ATP + L-Glutamate <=> ADP + L-Glutamyl 5-phosphate (R00239, EC 2.7.2.11). Catalysed by glutamate 5-kinase: BC1003_3032.
* L-Glutamate <=> N-Acetyl-L-glutamate. Acetyl-CoA + L-Glutamate <=> CoA + N-Acetyl-L-glutamate (R00259, EC 2.3.1.1). Catalysed by glutamate N-acetyltransferase / amino-acid N-acetyltransferase: BC1003_3046; amino-acid N-acetyltransferase: BC1003_1132.
* N-Acetyl-L-glutamate <=> N-Acetyl-L-glutamate 5-phosphate. ATP + N-Acetyl-L-glutamate <=> ADP + N-Acetyl-L-glutamate 5-phosphate (R02649, EC 2.7.2.8). Catalysed by acetylglutamate kinase: BC1003_0100.
* Uroporphyrinogen I <=> Coproporphyrinogen I. Uroporphyrinogen I <=> Coproporphyrinogen I + 4 CO2 (R04972, EC 4.1.1.37). Catalysed by uroporphyrinogen decarboxylase: BC1003_3444.
* Protoporphyrin <=> Magnesium protoporphyrin. ATP + Protoporphyrin + Magnesium cation + H2O <=> ADP + Orthophosphate + Magnesium protoporphyrin + 2 H+ (R03877, EC 6.6.1.1). Catalysed by magnesium chelatase subunit I: BC1003_5845.
* Heme <=> Heme O. Heme + H2O + trans,trans-Farnesyl diphosphate <=> Heme O + Diphosphate (R07411, EC 2.5.1.141). Catalysed by heme o synthase: BC1003_0288.
* Heme O <=> Heme A. Heme O + H2O + 2 Acceptor <=> Heme A + 2 Reduced acceptor (R07412, EC 1.17.99.9). Catalysed by heme a synthase: BC1003_0287.
* Heme <=> Biliverdin-IX-delta. Heme + 3 Reduced acceptor + 3 Oxygen <=> Biliverdin-IX-delta + CO + Fe2+ + 3 Acceptor + 3 H2O (R11816, EC 1.14.99.58). Catalysed by heme oxygenase (biliverdin-IX-beta and delta-forming): BC1003_0150.
* 3-Phospho-D-glycerate <=> 3-Phospho-D-glyceroyl phosphate. ATP + 3-Phospho-D-glycerate <=> ADP + 3-Phospho-D-glyceroyl phosphate (R01512, EC 2.7.2.3). Catalysed by phosphoglycerate kinase: BC1003_2863.
* 3-Phospho-D-glycerate <=> 3-Phosphonooxypyruvate. 3-Phospho-D-glycerate + NAD+ <=> 3-Phosphonooxypyruvate + NADH + H+ (R01513, EC 1.1.1.95). Catalysed by D-3-phosphoglycerate dehydrogenase / 2-oxoglutarate reductase: BC1003_0064, BC1003_3555.
* L-Serine <=> Pyruvate. L-Serine <=> Pyruvate + Ammonia (R00220, EC 4.3.1.17, 4.3.1.19). Catalysed by L-serine dehydratase: BC1003_3428, BC1003_5863; threonine dehydratase: BC1003_0365, BC1003_1583, BC1003_1828, BC1003_5083.
* L-Serine <=> O-Phospho-L-serine. O-Phospho-L-serine + H2O <=> L-Serine + Orthophosphate (R00582, EC 3.1.3.3). Catalysed by phosphoserine phosphatase: BC1003_1565.
* O-Phospho-L-serine <=> 3-Phosphonooxypyruvate. O-Phospho-L-serine + 2-Oxoglutarate <=> 3-Phosphonooxypyruvate + L-Glutamate (R04173, EC 2.6.1.52). Catalysed by phosphoserine aminotransferase: BC1003_2606.
* L-Cystathionine <=> L-Homocysteine. L-Cystathionine + H2O <=> L-Homocysteine + Ammonia + Pyruvate (R01286, EC 4.4.1.13). Catalysed by cysteine-S-conjugate beta-lyase: BC1003_1564.
* L-Homocysteine <=> L-Methionine. 5-Methyltetrahydrofolate + L-Homocysteine <=> Tetrahydrofolate + L-Methionine (R00946, EC 2.1.1.13). Catalysed by 5-methyltetrahydrofolate--homocysteine methyltransferase: BC1003_0215, BC1003_0216.
* 2-(2'-Methylthio)ethylmalic acid <=> 3-(2'-Methylthio)ethylmalic acid (R08620, EC 4.2.1.170). Catalysed by 3-isopropylmalate/(R)-2-methylmalate dehydratase large subunit: BC1003_0719, BC1003_1417, BC1003_4597.
* 2-Oxo-5-methylthiopentanoic acid <=> Homomethionine. 2-Oxo-5-methylthiopentanoic acid + L-Amino acid <=> Homomethionine + 2-Oxo acid (R08622, EC 2.6.1.-). Catalysed by branched-chain amino acid aminotransferase: BC1003_2866.
* D-Glycerate <=> 2-Phospho-D-glycerate. D-Glycerate + ATP <=> 2-Phospho-D-glycerate + ADP (R08572, EC 2.7.1.165). Catalysed by glycerate 2-kinase: BC1003_1599.
* 2-Phospho-D-glycerate <=> Phosphoenolpyruvate. 2-Phospho-D-glycerate <=> Phosphoenolpyruvate + H2O (R00658, EC 4.2.1.11). Catalysed by enolase 1/2/3: BC1003_1185.
* 2-Phospho-D-glycerate <=> 3-Phospho-D-glycerate (R01518, EC 5.4.2.11). Catalysed by 2,3-bisphosphoglycerate-dependent phosphoglycerate mutase: BC1003_0268; 2,3-bisphosphoglycerate-dependent phosphoglycerate mutase: BC1003_2929.
* Ammonia <=> Carbamoyl phosphate. ATP + Ammonia + HCO3- <=> ADP + Carbamoyl phosphate + H2O (R00150, EC 2.7.2.2). Catalysed by carbamate kinase: BC1003_1763.
* Ammonia <=> L-Glutamine. L-Glutamine + H2O <=> L-Glutamate + Ammonia (R00256, EC 3.5.1.2, 6.3.5.5). Catalysed by glutaminase: BC1003_5603; carbamoyl-phosphate synthase large subunit: BC1003_2476; carbamoyl-phosphate synthase small subunit: BC1003_2477.
* L-Proline <=> (S)-1-Pyrroline-5-carboxylate. L-Proline + NAD+ <=> (S)-1-Pyrroline-5-carboxylate + NADH + H+ (R01248, EC 1.5.1.2). Catalysed by pyrroline-5-carboxylate reductase: BC1003_0443.
* L-Proline <=> (S)-1-Pyrroline-5-carboxylate. L-Proline + NADP+ <=> (S)-1-Pyrroline-5-carboxylate + NADPH + H+ (R01251, EC 1.5.1.2). Catalysed by pyrroline-5-carboxylate reductase: BC1003_0443.
* L-Proline <=> (S)-1-Pyrroline-5-carboxylate. L-Proline + Quinone <=> (S)-1-Pyrroline-5-carboxylate + Hydroquinone (R01253, EC 1.5.5.2). Catalysed by RHH-type transcriptional regulator, proline utilization regulon repressor / proline dehydrogenase / delta 1-pyrroline-5-carboxylate dehydrogenase: BC1003_3441.
* ATP + Glycerol <=> ADP + sn-Glycerol 3-phosphate (R00847, EC 2.7.1.30). Catalysed by glycerol kinase: BC1003_2904.
* Links 1-Acylglycerol and Glycerol. 1-Acylglycerol + H2O <=> Glycerol + Fatty acid (R01351, EC 3.1.1.23). Catalysed by acylglycerol lipase: BC1003_2588.
* Links D-Glyceraldehyde and D-Glycerate. D-Glyceraldehyde + NAD+ + H2O <=> D-Glycerate + NADH + H+ (R01752, EC 1.2.1.3). Catalysed by aldehyde dehydrogenase (NAD+): BC1003_0925, BC1003_1806, BC1003_1908, BC1003_2073, BC1003_4170, BC1003_4291, BC1003_4336, BC1003_5011.
* Phosphatidate <=> CDP-diacylglycerol. CDP-diacylglycerol + H2O <=> CMP + Phosphatidate (R01797, EC 3.6.1.26). Catalysed by CDP-diacylglycerol pyrophosphatase: BC1003_5509.
* CDP-diacylglycerol <=> Phosphatidylserine. CDP-diacylglycerol + L-Serine <=> CMP + Phosphatidylserine (R01800, EC 2.7.8.8). Catalysed by CDP-diacylglycerol---serine O-phosphatidyltransferase: BC1003_2331.
* Phosphatidylserine <=> Phosphatidylethanolamine. Phosphatidylserine <=> Phosphatidylethanolamine + CO2 (R02055, EC 4.1.1.65). Catalysed by phosphatidylserine decarboxylase: BC1003_2332, BC1003_4054.
* Phosphatidylethanolamine <=> Phosphatidate. Phosphatidylethanolamine + H2O <=> Ethanolamine + Phosphatidate (R02051, EC 3.1.4.4). Catalysed by phospholipase D1/2: BC1003_3660.
* Phosphatidate <=> CDP-diacylglycerol. CTP + Phosphatidate <=> Diphosphate + CDP-diacylglycerol (R01799, EC 2.7.7.41). Catalysed by phosphatidate cytidylyltransferase: BC1003_1293.
* Phosphatidylcholine <=> Phosphatidate. Phosphatidylcholine + H2O <=> Phosphatidate + Choline (R01310, EC 3.1.4.4). Catalysed by phospholipase D1/2: BC1003_3660.
* Phosphatidate <=> 1-Acyl-sn-glycerol 3-phosphate. Phosphatidate + CoA <=> 1-Acyl-sn-glycerol 3-phosphate + Acyl-CoA (R02241, EC 2.3.1.51). Catalysed by 1-acyl-sn-glycerol-3-phosphate acyltransferase: BC1003_0407, BC1003_0744.
* Phosphatidylcholine <=> 1,2-Diacyl-sn-glycerol. Phosphatidylcholine + H2O <=> 1,2-Diacyl-sn-glycerol + Choline phosphate (R01312, EC 3.1.4.3). Catalysed by phospholipase C: BC1003_1060, BC1003_4789, BC1003_5353, BC1003_5854.
* 1,2-Diacyl-sn-glycerol <=> Phosphatidate. ATP + 1,2-Diacyl-sn-glycerol <=> ADP + Phosphatidate (R02240, EC 2.7.1.107). Catalysed by diacylglycerol kinase (ATP): BC1003_2342.
* Phosphatidylethanolamine <=> 1,2-Diacyl-sn-glycerol. Phosphatidylethanolamine + H2O <=> 1,2-Diacyl-sn-glycerol + Ethanolamine phosphate (R02052, EC 3.1.4.3). Catalysed by phospholipase C: BC1003_1060, BC1003_4789, BC1003_5353, BC1003_5854.
* ADP <=> ATP. ATP + NDP <=> ADP + Nucleoside triphosphate (R00331, EC 2.7.4.6). Catalysed by nucleoside-diphosphate kinase: BC1003_1201.
* L-Glutamate 5-semialdehyde <=> L-Glutamyl 5-phosphate. L-Glutamate 5-semialdehyde + Orthophosphate + NADP+ <=> L-Glutamyl 5-phosphate + NADPH + H+ (R03313, EC 1.2.1.41). Catalysed by glutamate-5-semialdehyde dehydrogenase: BC1003_2957.
